SRR9206222.asm1 (Gibbons-Lab/2021_microbiome_course_data): Amino acid metabolism: Valine, Leucine and Isoleucine biosynthesis
Organism: an organism or community that the file does not name
3 reactions and 3 genes.
The model file names no subsystems; reactions are grouped by the subsystem or pathway that their identifiers have in BiGG, VMH, KEGG or MetaCyc, so a group may be only a fragment of its pathway.

1. Acetolactate synthase (step 2)
   2-(alpha-Hydroxyethyl)thiamine diphosphate + Pyruvate -> (S)-2-Acetolactate + Thiamine diphosphate  (cytosol)
   Genes: k141_102_79 or k141_60_217

2. Ketol-acid reductoisomerase
   (S)-2-Aceto-2-hydroxybutanoate -> (R)-3-Hydroxy-3-methyl-2-oxopentanoate  (cytosol)
   Genes: k141_102_82

3. Ketol-acid reductoisomerase, (R)-2,3-Dihydroxy-3-methylpentanoate forming
   (R)-3-Hydroxy-3-methyl-2-oxopentanoate + H+ + NADPH -> (R)-2,3-Dihydroxy-3-methylpentanoate + NADP+  (cytosol)
   Genes: k141_102_82